Inositol phosphate metabolism in Salmonella enterica subsp enterica serovar Agona str 43 E 09
Subsystem of AGORA2 Salmonella enterica subsp enterica serovar Agona str 43 E 09, a genome-scale metabolic model of Salmonella enterica subsp enterica serovar Agona str 43 E 09, version 2.01. It holds 17 reactions and 21 genes.

1. 1-Phosphatidyl-1D-Myo-Inositol-3, 4-Bisphosphate 4-Phosphohydrolase, EC 3.1.3.66
   H2O + 1-phosphatidyl-1D-myo-inositol 3,4-bisphosphate(5-) → 1-phosphatidyl-1D-myo-inositol 3-phosphate(3-) + phosphate  (cytosol)
   Genes: SA43_RS25535

2. Phosphatidylinositol-3, 4, 5-Trisphosphate 3-Phosphatase, EC 3.1.3.67
   H2O + 1-phosphatidyl-1D-myo-inositol 3,4-bisphosphate(5-) → 1-phosphatidyl-1D-myo-inositol 4-phosphate(3-) + phosphate  (cytosol)
   Genes: WP_000106854.1

3. ATP:1-phosphatidyl-1D-myo-inositol-4-phosphate 5-phosphotransferase
   ATP + 1-phosphatidyl-1D-myo-inositol 4-phosphate(3-) ⇌ ADP + H+ + phosphatidylinositol 4,5-bisphosphate  (cytosol)
   Genes: WP_000818621.1 or WP_000983569.1

4. Phosphatidylinositol-3,4,5-trisphosphate 3-phosphohydrolase
   H2O + 1-phosphatidyl-1D-myo-inositol 3,4,5-trisphosphate(7-) ⇌ phosphatidylinositol 4,5-bisphosphate + phosphate  (cytosol)
   Genes: WP_000948795.1

5. Inositol-1, 3-Bisphosphate 3-Phosphatase, EC 3.1.3.64
   H2O + 1D-myo-Inositol 1,3-bisphosphate → 1D-myo-inositol 1-phosphate(2-) + phosphate  (cytosol)
   Genes: WP_000106854.1

6. Myo-Inositol 1-Phosphatase, EC 3.1.3.25
   H2O + 1D-myo-inositol 1-phosphate(2-) → myo-inositol + phosphate  (cytosol)
   Genes: SA43_RS16500

7. inositol 2 dehydrogenase, EC 1.1.1.18
   myo-inositol + NAD+ → 2-Inosose + H+ + NADH  (cytosol)
   Genes: WP_000736098.1 or WP_000172704.1

8. 2-Inosose dehydratase, EC 4.2.1.44
   2-Inosose → D-2,3-Diketo 4-deoxy-epi-inositol + H2O  (cytosol)
   Genes: SA43_RS25640

9. D-2,3-Diketo 4-deoxy-epi-inositol dehydratase, EC 3.7.1
   D-2,3-Diketo 4-deoxy-epi-inositol + H2O → 2-deoxy-5-keto-D-gluconic acid + H+  (cytosol)
   Genes: SA43_RS25670

10. 5-deoxy-glucuronate isomerase (EC 5.3.1.-), EC 5.3.1.30
   5-Deoxy glucuronic acid ⇌ 2-deoxy-5-keto-D-gluconic acid  (cytosol)
   Genes: SA43_RS25625 or WP_000002010.1

11. 2-Deoxy-5-Keto-D-gluconate kinase, EC 2.7.1.92
   ATP + 2-deoxy-5-keto-D-gluconic acid → ADP + 6-phosphonato-5-dehydro-2-deoxy-D-gluconate(3-) + H+  (cytosol)
   Genes: (SA43_RS25625 or WP_000002010.1) and SA43_RS25665

12. D-2,3-Dikety 4-deoxy-epi-inisitol dehydratase, EC 3.7.1.22
   D-2,3-Diketo 4-deoxy-epi-inositol + H2O → 5-Deoxy glucuronic acid + H+  (cytosol)
   Genes: SA43_RS25670 or (WP_001098923.1 or SA43_RS22580)

13. Inositol-1, 4, 5-Trisphosphate 3-Kinase
   ATP + 1D-myo-inositol 1,4,5-trisphosphate(6-) → ADP + H+ + 1D-myo-inositol 1,3,4,5-tetrakisphosphate(8-)  (cytosol)
   Genes: SA43_RS19780 or WP_000561696.1

14. Inositol-3, 4-Bisphosphate 4-Phosphatase, EC 3.1.3.66
   H2O + 1D-myo-Inositol 3,4-bisphosphate → 1D-myo-inositol 3-phosphate(2-) + phosphate  (cytosol)
   Genes: SA43_RS25535

15. Myo-Inositol 3-Phosphatase, EC 3.1.3.25
   H2O + 1D-myo-inositol 3-phosphate(2-) → myo-inositol + phosphate  (cytosol)
   Genes: SA43_RS16500

16. Myo-Inositol 4-Phosphatase, EC 3.1.3.25
   H2O + 1D-myo-inositol 4-phosphate(2-) → myo-inositol + phosphate  (cytosol)
   Genes: SA43_RS16500

17. myo-Inositol-hexakisphosphate 6-phosphohydrolase
   H2O + myo-inositol hexakisphosphate(12-) ⇌ myo-inositol 1,3,4,5,6-pentakisphosphate(10-) + phosphate  (cytosol)
   Genes: WP_001132983.1 or SA43_RS26530 or SA43_RS29570 or SA43_RS21705